One subsystem of AGORA2 Acinetobacter sp WC 323, a genome-scale metabolic model of Acinetobacter sp WC 323, version 2.01: 3 reactions and 1 gene.

reaction | equation | compartment | EC | gene rule | PMID
salicylate,NADH:oxygen oxidoreductase | 4-Hydroxymethylsalicylate + 2 H+ + NADH + O2 -> 4-Hydroxymethylcatechol + CO2 + H2O + NAD+ | cytosol | 1.14.13.1 | ACINWC323_RS15110 | -
salicylate,NADH:oxygen oxidoreductase | 2 H+ + m-Cresotic acid + NADH + O2 -> 4-Methylcatechol + CO2 + H2O + NAD+ | cytosol | 1.14.13.1 | ACINWC323_RS15110 | -
salicylate,NADH:oxygen oxidoreductase | 3-Methylsalicylate + 2 H+ + NADH + O2 -> 3-Methylcatechol + CO2 + H2O + NAD+ | cytosol | 1.14.13.1 | ACINWC323_RS15110 | -

Subsystem: Naphthalene degradation